AGORA2 Escherichia coli KTE184: O-glycan degradation
Organism: Escherichia coli KTE184
5 reactions and 3 genes.

1. GD1b synthase
   CMP-N-acetyl-beta-neuraminate(2-) + ganglioside GM1 ⇌ CMP + GD1b + H+  (cytosol)
   Genes: WP_000347235.1 or A13E_RS14640

2. GD2 synthase
   N-Acetyl-D-galactosaminyl-1,4-beta-N-acetylneuraminyl-2,3-alpha-D- galactosyl-1,4-beta-D-glucosylceramide + CMP-N-acetyl-beta-neuraminate(2-) ⇌ CMP + GD2 + H+  (cytosol)
   Genes: WP_000347235.1 or A13E_RS14640

3. GQ1 synthase
   CMP-N-acetyl-beta-neuraminate(2-) + GT1a ⇌ CMP + GQ1 + H+  (cytosol)
   Genes: WP_000347235.1 or A13E_RS14640

4. GT1b synthase
   CMP-N-acetyl-beta-neuraminate(2-) + N-acetylneuraminosyl-D-galactosyl-N-acetyl-D-galactosaminyl-(N-acetylneuraminosyl)-D-galactosyl-D-glucosylceramide dianion ⇌ CMP + GT1b + H+  (cytosol)
   Genes: WP_000347235.1 or A13E_RS14640

5. Sialidase, Cytosol (Neu2)
   GT1b + H2O → N-acetylneuraminate + GD1b  (cytosol)
   Genes: WP_000871517.1

Genes: WP_000347235.1, A13E_RS14640, WP_000871517.1